One subsystem of Lactobacillus curvatus strain RI-198 (Tjmoutinho/Lactobacillus), a genome-scale metabolic model of Latilactobacillus curvatus: 39 reactions and 41 genes.
The model file names no subsystems; reactions are grouped by the subsystem or pathway that their identifiers have in BiGG, VMH, KEGG or MetaCyc, so a group may be only a fragment of its pathway.

1. ATP:CMP phosphotransferase, EC 2.7.4.14, 2.7.4.25
   ATP + CMP + H+ <-> ADP + CDP  (cytosol)
   Genes: 28038__SBML_DOT!SBML_DOT__peg_._493

2. 2'-Deoxycytidine diphosphate:oxidized-thioredoxin 2'-oxidoreductase, EC 1.17.4.1
   CDP + trdrd -> H2O + dCDP + trdox  (cytosol)
   Genes: (28038__SBML_DOT!SBML_DOT__peg_._1522 or 28038__SBML_DOT!SBML_DOT__peg_._575) and (28038__SBML_DOT!SBML_DOT__peg_._1523 or 28038__SBML_DOT!SBML_DOT__peg_._420) and (28038__SBML_DOT!SBML_DOT__peg_._1524 or 28038__SBML_DOT!SBML_DOT__peg_._1525 or 28038__SBML_DOT!SBML_DOT__peg_._419)

3. ATP:dCMP phosphotransferase, EC 2.7.4.14, 2.7.4.25
   ATP + H+ + dCMP <-> ADP + dCDP  (cytosol)
   Genes: 28038__SBML_DOT!SBML_DOT__peg_._493

4. NADPH:oxidized-thioredoxin oxidoreductase, EC 1.6.4.5, 1.8.1.9
   NADPH + H+ + trdox <-> NADP + trdrd  (cytosol)
   Genes: 28038__SBML_DOT!SBML_DOT__peg_._1495 or 28038__SBML_DOT!SBML_DOT__peg_._532

5. 2'-Deoxyuridine 5'-triphosphate:oxydized-thioredoxin 2'-oxidoreductase, EC 1.17.4.2
   CTP + trdrd -> H2O + dCTP + trdox  (cytosol)
   Genes: 28038__SBML_DOT!SBML_DOT__peg_._395

6. 2'-Deoxyuridine 5'-triphosphate:oxydized-thioredoxin 2'-oxidoreductase, EC 1.17.4.2
   UTP + trdrd -> H2O + dUTP + trdox  (cytosol)
   Genes: 28038__SBML_DOT!SBML_DOT__peg_._395

7. dUTP nucleotidohydrolase, EC 3.6.1.19, 3.6.1.23
   H2O + dUTP -> PPi + 2 H+ + dUMP  (cytosol)
   Genes: 28038__SBML_DOT!SBML_DOT__peg_._1641 or 28038__SBML_DOT!SBML_DOT__peg_._375

8. ATP:deoxyuridine 5'-phosphotransferase, EC 2.7.1.21
   ATP + Deoxyuridine <-> ADP + H+ + dUMP  (cytosol)
   Genes: 28038__SBML_DOT!SBML_DOT__peg_._1124

9. ATP:dUMP phosphotransferase, EC 2.7.4.4, 2.7.4.9
   ATP + H+ + dUMP <-> ADP + dUDP  (cytosol)
   Genes: 28038__SBML_DOT!SBML_DOT__peg_._97

10. 5,10-Methylenetetrahydrofolate:dUMP C-methyltransferase, EC 2.1.1.45
   5-10-Methylenetetrahydrofolate + dUMP -> dTMP + Dihydrofolate  (cytosol)
   Genes: 28038__SBML_DOT!SBML_DOT__peg_._482

11. ATP:thymidine 5'-phosphotransferase, EC 2.7.1.21
   ATP + Thymidine <-> ADP + H+ + dTMP  (cytosol)
   Genes: 28038__SBML_DOT!SBML_DOT__peg_._1124

12. ATP:dTMP phosphotransferase, EC 2.7.4.12, 2.7.4.13, 2.7.4.9
   ATP + H+ + dTMP <-> ADP + dTDP  (cytosol)
   Genes: 28038__SBML_DOT!SBML_DOT__peg_._1229

13. 2'-Deoxyuridine 5'-diphosphate:oxidized-thioredoxin 2'-oxidoreductase, EC 1.17.4.1
   UDP + trdrd -> H2O + dUDP + trdox  (cytosol)
   Genes: (28038__SBML_DOT!SBML_DOT__peg_._1522 or 28038__SBML_DOT!SBML_DOT__peg_._575) and (28038__SBML_DOT!SBML_DOT__peg_._1523 or 28038__SBML_DOT!SBML_DOT__peg_._420) and (28038__SBML_DOT!SBML_DOT__peg_._1524 or 28038__SBML_DOT!SBML_DOT__peg_._1525 or 28038__SBML_DOT!SBML_DOT__peg_._419)

14. dCMP aminohydrolase, EC 3.5.4.12
   H2O + H+ + dCMP -> NH3 + dUMP  (cytosol)
   Genes: 28038__SBML_DOT!SBML_DOT__peg_._693

15. (S)-Dihydroorotate amidohydrolase, EC 3.5.2.3
   H2O + S-Dihydroorotate <-> H+ + N-Carbamoyl-L-aspartate  (cytosol)
   Genes: 28038__SBML_DOT!SBML_DOT__peg_._432

16. ITP:cytidine 5'-phosphotransferase, EC 2.7.1.48
   ITP + Cytidine <-> CMP + H+ + IDP  (cytosol)
   Genes: 28038__SBML_DOT!SBML_DOT__peg_._493

17. ITP:uridine 5'-phosphotransferase, EC 2.7.1.48
   ITP + Uridine <-> H+ + IDP + UMP  (cytosol)
   Genes: 28038__SBML_DOT!SBML_DOT__peg_._171

18. GTP:uridine 5'-phosphotransferase, EC 2.7.1.48
   GTP + Uridine <-> GDP + H+ + UMP  (cytosol)
   Genes: 28038__SBML_DOT!SBML_DOT__peg_._171

19. ATP:UMP phosphotransferase, EC 2.7.4.14, 2.7.4.22, 2.7.4.4
   ATP + H+ + UMP <-> ADP + UDP  (cytosol)
   Genes: 28038__SBML_DOT!SBML_DOT__peg_._1435 or 28038__SBML_DOT!SBML_DOT__peg_._97

20. ATP:uridine 5'-phosphotransferase, EC 2.7.1.48
   ATP + Uridine <-> ADP + H+ + UMP  (cytosol)
   Genes: 28038__SBML_DOT!SBML_DOT__peg_._171

21. GTP:cytidine 5'-phosphotransferase, EC 2.7.1.-, 2.7.1.48
   GTP + Cytidine <-> GDP + CMP + H+  (cytosol)
   Genes: 28038__SBML_DOT!SBML_DOT__peg_._171

22. UTP:L-glutamine amido-ligase (ADP-forming), EC 6.3.4.2
   H2O + ATP + L-Glutamine + UTP -> ADP + Phosphate + L-Glutamate + CTP + 2 H+  (cytosol)
   Genes: 28038__SBML_DOT!SBML_DOT__peg_._610

23. UTP:ammonia ligase(ADP-forming), EC 6.3.4.2
   ATP + NH3 + UTP <-> ADP + Phosphate + CTP + 2 H+  (cytosol)
   Genes: 28038__SBML_DOT!SBML_DOT__peg_._610

24. 5-Methylcytosine aminohydrolase, EC 3.5.4.1
   H2O + H+ + 5-Methylcytosine -> NH3 + Thymine  (cytosol)
   Genes: 28038__SBML_DOT!SBML_DOT__peg_._1715 or 28038__SBML_DOT!SBML_DOT__peg_._319

25. hydrogen-carbonate:L-glutamine amido-ligase (ADP-forming, carbamate-phosphorylating), EC 6.3.5.5
   H2O + 2 ATP + L-Glutamine + H2CO3 -> 2 ADP + Phosphate + L-Glutamate + 2 H+ + Carbamoylphosphate  (cytosol)
   Genes: 28038__SBML_DOT!SBML_DOT__peg_._433 and 28038__SBML_DOT!SBML_DOT__peg_._434

26. Carbamoyl-phosphate:L-aspartate carbamoyltransferase, EC 2.1.3.2
   L-Aspartate + Carbamoylphosphate -> Phosphate + H+ + N-Carbamoyl-L-aspartate  (cytosol)
   Genes: 28038__SBML_DOT!SBML_DOT__peg_._431

27. ATP:cytidine 5'-phosphotransferase, EC 2.7.1.-, 2.7.1.213, 2.7.1.48
   ATP + Cytidine <-> ADP + CMP + H+  (cytosol)
   Genes: 28038__SBML_DOT!SBML_DOT__peg_._171

28. UTP:cytidine 5'-phosphotransferase, EC 2.7.1.48
   UTP + Cytidine <-> UDP + CMP + H+  (cytosol)
   Genes: 28038__SBML_DOT!SBML_DOT__peg_._171

29. Deoxycytidine aminohydrolase, EC 3.5.4.14, 3.5.4.5
   H2O + H+ + Deoxycytidine -> NH3 + Deoxyuridine  (cytosol)
   Genes: 28038__SBML_DOT!SBML_DOT__peg_._88

30. deoxyuridine:orthophosphate 2-deoxy-D-ribosyltransferase, EC 2.4.2.1, 2.4.2.23, 2.4.2.3
   Phosphate + Deoxyuridine <-> Uracil + deoxyribose-1-phosphate  (cytosol)
   Genes: 28038__SBML_DOT!SBML_DOT__peg_._660 or 28038__SBML_DOT!SBML_DOT__peg_._664

31. uracil hydro-lyase (adding D-ribose 5-phosphate;pseudouridine-5'-phosphate-forming), EC 3.2.-.-, 4.2.1.70
   Uracil + ribose-5-phosphate -> H2O + Pseudouridine 5'-phosphate  (cytosol)
   Genes: (28038__SBML_DOT!SBML_DOT__peg_._224 or 28038__SBML_DOT!SBML_DOT__peg_._428 or 28038__SBML_DOT!SBML_DOT__peg_._981) and 28038__SBML_DOT!SBML_DOT__peg_._364 and 28038__SBML_DOT!SBML_DOT__peg_._499

32. UMP:diphosphate phospho-alpha-D-ribosyltransferase, EC 2.4.2.9
   Uracil + PRPP -> PPi + H+ + UMP  (cytosol)
   Genes: 28038__SBML_DOT!SBML_DOT__peg_._1129 and 28038__SBML_DOT!SBML_DOT__peg_._429

33. Uridine:phosphate alpha-D-ribosyltransferase, EC 2.4.2.2, 2.4.2.3
   Phosphate + Uridine <-> Uracil + Ribose 1-phosphate  (cytosol)
   Genes: 28038__SBML_DOT!SBML_DOT__peg_._664

34. Cytidine:orthophosphate alpha-D-ribosyltransferase, EC 2.4.2.2
   Phosphate + Cytidine <-> Cytosine + Ribose 1-phosphate  (cytosol)
   Genes: 28038__SBML_DOT!SBML_DOT__peg_._664

35. Cytosine aminohydrolase, EC 3.5.4.1
   H2O + H+ + Cytosine -> NH3 + Uracil  (cytosol)
   Genes: 28038__SBML_DOT!SBML_DOT__peg_._1715 or 28038__SBML_DOT!SBML_DOT__peg_._319

36. (S)-dihydroorotate:fumarate oxidoreductase, EC 1.3.3.1, 1.3.98.1
   O2 + S-Dihydroorotate -> H2O2 + Orotate  (cytosol)
   Genes: 28038__SBML_DOT!SBML_DOT__peg_._1739

37. Orotidine-5'-phosphate:diphosphate phospho-alpha-D-ribosyl-transferase, EC 2.4.2.10
   PRPP + Orotate -> PPi + H+ + Orotidylic acid  (cytosol)
   Genes: 28038__SBML_DOT!SBML_DOT__peg_._438 or 28038__SBML_DOT!SBML_DOT__peg_._73

38. orotidine-5'-phosphate carboxy-lyase (UMP-forming), EC 4.1.1.23
   H+ + Orotidylic acid -> CO2 + UMP  (cytosol)
   Genes: 28038__SBML_DOT!SBML_DOT__peg_._437

39. Cytidine aminohydrolase, EC 3.5.4.5
   H2O + H+ + Cytidine -> NH3 + Uridine  (cytosol)
   Genes: 28038__SBML_DOT!SBML_DOT__peg_._88

Genes: 28038__SBML_DOT!SBML_DOT__peg_._493, 28038__SBML_DOT!SBML_DOT__peg_._395, 28038__SBML_DOT!SBML_DOT__peg_._437, 28038__SBML_DOT!SBML_DOT__peg_._1715, 28038__SBML_DOT!SBML_DOT__peg_._319, 28038__SBML_DOT!SBML_DOT__peg_._693, 28038__SBML_DOT!SBML_DOT__peg_._438, 28038__SBML_DOT!SBML_DOT__peg_._73, 28038__SBML_DOT!SBML_DOT__peg_._432, 28038__SBML_DOT!SBML_DOT__peg_._171, 28038__SBML_DOT!SBML_DOT__peg_._1124, 28038__SBML_DOT!SBML_DOT__peg_._224, 28038__SBML_DOT!SBML_DOT__peg_._428, 28038__SBML_DOT!SBML_DOT__peg_._981, 28038__SBML_DOT!SBML_DOT__peg_._364, 28038__SBML_DOT!SBML_DOT__peg_._499, 28038__SBML_DOT!SBML_DOT__peg_._1129, 28038__SBML_DOT!SBML_DOT__peg_._429, 28038__SBML_DOT!SBML_DOT__peg_._610, 28038__SBML_DOT!SBML_DOT__peg_._431, 28038__SBML_DOT!SBML_DOT__peg_._433, 28038__SBML_DOT!SBML_DOT__peg_._434, 28038__SBML_DOT!SBML_DOT__peg_._664, 28038__SBML_DOT!SBML_DOT__peg_._97, 28038__SBML_DOT!SBML_DOT__peg_._88, 28038__SBML_DOT!SBML_DOT__peg_._1739, 28038__SBML_DOT!SBML_DOT__peg_._1522, 28038__SBML_DOT!SBML_DOT__peg_._575, 28038__SBML_DOT!SBML_DOT__peg_._1523, 28038__SBML_DOT!SBML_DOT__peg_._420, 28038__SBML_DOT!SBML_DOT__peg_._1524, 28038__SBML_DOT!SBML_DOT__peg_._1525, 28038__SBML_DOT!SBML_DOT__peg_._419, 28038__SBML_DOT!SBML_DOT__peg_._1435, 28038__SBML_DOT!SBML_DOT__peg_._660, 28038__SBML_DOT!SBML_DOT__peg_._1641, 28038__SBML_DOT!SBML_DOT__peg_._375, 28038__SBML_DOT!SBML_DOT__peg_._1229, 28038__SBML_DOT!SBML_DOT__peg_._1495, 28038__SBML_DOT!SBML_DOT__peg_._532, 28038__SBML_DOT!SBML_DOT__peg_._482

Subsystem: Pyrimidine metabolism